iIT341_20260219_9430 (ranaabarghout/kinGEMs): genome-scale metabolic model of Helicobacter pylori 26695
File iIT341_20260219_9430.xml in the GitHub repository ranaabarghout/kinGEMs.

The model has 796 reactions, 485 metabolites and 339 genes. Metabolites by compartment: cytosol 411, extracellular space 74.
The model file names no subsystems; reactions are grouped by the subsystem or pathway that their identifiers have in BiGG, VMH, KEGG or MetaCyc, so a group may be only a fragment of its pathway.

Subsystems (reactions, genes):
- Exchange and demand reactions: 146, 0
- Reactions with no subsystem: 129, 83
- Transport: 75, 40
- Cofactor and Prosthetic Group Biosynthesis: 66, 50
- Nucleotide Salvage Pathway: 39, 13
- Transport, extracellular: 36, 15
- Arginine and proline metabolism: 23, 8
- Purine and Pyrimidine Biosynthesis: 21, 11
- Tyrosine, Tryptophan, and Phenylalanine Metabolism: 20, 17
- Cell Envelope Biosynthesis: 18, 16
- Alternate Carbon Metabolism: 12, 6
- Threonine and Lysine Metabolism: 12, 12
- Glycolysis / Gluconeogenesis: 11, 12
- Pentose phosphate pathway: 11, 8
- Glycerolipid Synthesis: 10, 8
- Methionine Metabolism: 10, 4
- LPS Biosynthesis: 10, 12
- Membrane Lipid Metabolism: 9, 11
- Respiratory chain: 8, 28
- Lipopolysaccharide Biosynthesis / Recycling: 8, 6
- Folate Metabolism: 8, 4
- Cysteine Metabolism: 7, 2
- Alanine and Aspartate Metabolism: 6, 5
- Valine, leucine, and isoleucine metabolism: 6, 3
- Pyruvate metabolism: 5, 3
- Glycine and Serine Metabolism: 5, 6
- Citric Acid Cycle: 4, 4
- TCA cycle: 4, 8
- Fatty acid synthesis: 4, 5
- Glutamate metabolism: 4, 3
- Riboflavin metabolism: 3, 3
- Folate biosynthesis: 3, 3
- ROS Detoxification: 3, 3
- Anaplerotic Reactions: 3, 1
- Amino Acid Metabolism: 2, 2
- Glyoxylate and dicarboxylate metabolism: 2, 2
- Other Amino Acid Metabolism: 2, 2
- Menaquinone Biosynthesis: 2, 1
- Urea cycle/amino group metabolism: 2, 2
- Oxidative Phosphorylation: 2, 13
- C4 photosynthetic carbon assimilation cycle, NADP-ME type: 2, 0
- Intracellular demand: 2, 0
- Fructose and mannose metabolism: 2, 2
- C4 photosynthetic carbon assimilation cycle, NAD-ME type: 2, 0
- Nucleotide Metabolism: 1, 1
- Glyoxylate Metabolism: 1, 1
- Transport of unknown mechanism: 1, 0
- Pyrimidine metabolism: 1, 1
- Peptidoglycan biosynthesis: 1, 1
- Vitamins and Cofactor Biosynthesis: 1, 1
- Styrene degradation: 1, 1
- Phenylalanine, tyrosine and tryptophan biosynthesis: 1, 2
- UTP/CTP de novo Synthesis: 1, 1
- ATP-driven transport: 1, 0
- Nicotinate and nicotinamide metabolism: 1, 0
- Biotin metabolism: 1, 1
- Biomass and maintenance functions: 1, 0
- Carbohydrates and related molecules: 1, 1
- Glycerophospholipid metabolism: 1, 1
- Galactose metabolism: 1, 0
- Purine metabolism: 1, 0
- Nitrogen metabolism: 1, 0
- Butanoate metabolism: 1, 2
- Polyprenyl Metabolism: 1, 1
- Channel-type facilitator: 1, 1
- Redox Metabolism: 1, 0
- Glyoxylate Biosynthesis: 1, 0
- Nitrite metabolism: 1, 1
- Central Metabolism: 1, 2
- FUM transport: 1, 1
- Glycolysis: 1, 4
- Thiamin Biosynthesis: 1, 1
- Peptidoglycan Metabolism: 1, 0
- Nucleotide interconversion: 1, 1
- Aminosugar metabolism: 1, 1
- Histidine metabolism: 1, 1
- Porphyrin and chlorophyll metabolism: 1, 1
- Amino acids and related molecules: 1, 1
- UREA CYCLE: 1, 6
- Intracellular source/sink: 1, 0
- LPS Biosynthesis - adphep: 1, 0

Biomass reaction BiomassHP published: 0.05 5-Methyltetrahydrofolate + 5e-05 Acetyl-CoA + 0.488 L-Alanine + 0.001 AMP + 0.281 L-Arginine + 0.229 L-Asparagine + 0.229 L-Aspartate + 45.7318 ATP + 6e-06 Biotin + 0.027907 Cardiolipin (Hpylori) + 6e-06 Coenzyme A + 0.126 CTP + 0.087 L-Cysteine + 0.0247 DATP + 0.0254 DCTP + 0.0254 DGTP + 0.0247 DTTP + 1e-05 Flavin adenine dinucleotide oxidized + 0.25 L-Glutamine + 0.25 L-Glutamate + 0.582 Glycine + 0.203 GTP + 45.5608 H2O + 0.09 L-Histidine + 0.276 L-Isoleucine + 0.428 L-Leucine + 0.0084 Lipopolysacharide Hp specific + 0.326 L-Lysine + 0.146 L-Methionine + 6e-06 Menaquinone 6 + 0.00215 Nicotinamide adenine dinucleotide + 5e-05 Nicotinamide adenine dinucleotide - reduced + 0.00013 Nicotinamide adenine dinucleotide phosphate + 0.0004 Nicotinamide adenine dinucleotide phosphate - reduced + 0.074894 Phosphatidylethanolamine Hp specific + 0.0276 Peptidoglycan subunit of Escherichia coli + 0.016354 Phosphatidylglycerol Hp specific + 0.176 L-Phenylalanine + 6e-06 Protoheme + 0.21 L-Proline + 0.003374 Phosphatidylserine Hp specific + 0.035 Putrescine + 0.205 L-Serine + 0.007 Spermidine + 3e-06 Succinyl-CoA + 6e-06 Thiamin + 0.241 L-Threonine + 0.054 L-Tryptophan + 0.131 L-Tyrosine + 0.003 UDPglucose + 0.136 UTP + 0.402 L-Valine => 45.5608 ADP + 45.5608 H+ + 45.5628 Phosphate + 0.7302 Diphosphate